Organism: Rattus norvegicus
Category: Metabolic

Summary:
A triglyceride (TG, triacylglycerol, TAG, or triacylglyceride) is an ester derived from glycerol and three fatty acids. Triglycerides are the main constituents of body fat in humans and other animals, as well as vegetable fat. They are also present in the blood to enable the bidirectional transference of adipose fat and blood glucose from the liver, and are a major component of human skin oils (Wikipedia). De novo biosynthesis of triglycerides is also known as the phosphatidic acid pathway, and it is mainly associated with the liver and adipose tissue. All membrane-localized enzymes are coloured dark green in the image. First, dihydroxyacetone phosphate (or glycerone phosphate) from glycolysis is used by the cytosolic enzyme glycerol-3-phosphate dehydrogenase [NAD(+)] to synthesize sn-glycerol 3-phosphate. Second, the mitochondrial outer membrane enzyme glycerol-3-phosphate acyltransferase esterifies an acyl-group to the sn-1 position of sn-glycerol 3-phosphate to form 1-acyl-sn-glycerol 3-phosphate (lysophosphatidic acid or LPA). The next three steps are localized to the endoplasmic reticulum membrane. The enzyme 1-acyl-sn-glycerol-3-phosphate acyltransferase converts LPA into phosphatidic acid (1,2-diacyl-sn-glycerol 3-phosphate) by esterifying an acyl-group to the sn-2 position of the glycerol backbone. Next, magnesium-dependent phosphatidate phosphatase catalyzes the conversion of phosphatidic acid into diacylglycerol. Last, the enzyme diacylglycerol O-acyltransferase synthesizes triacylglycerol from diacylglycerol and a fatty acyl-CoA.

Proteins:
Glycerol-3-phosphate dehydrogenase [NAD(+)] (Gpd1l, D3ZAP9); Glycerol-3-phosphate acyltransferase 2, mitochondrial (Gpat2, D3ZI76); 1-acylglycerol-3-phosphate O-acyltransferase 1; Lipin 2; Diacylglycerol O-acyltransferase 1 (Dgat1, Q9ERM3)

Metabolites:
Coenzyme A; DG(20:4(8Z,11Z,14Z,17Z)/20:4(8Z,11Z,14Z,17Z)/0:0); Dihydroxyacetone phosphate; Eicosatetraenoyl-CoA; Erucoyl-CoA; Glycerol 3-phosphate; Hydrogen Ion; LPA(20:4(8Z,11Z,14Z,17Z)/0:0); NAD; NADH; PA(20:4(8Z,11Z,14Z,17Z)/20:4(8Z,11Z,14Z,17Z)); Phosphate; TG(20:4(8Z,11Z,14Z,17Z)/20:4(8Z,11Z,14Z,17Z)/22:1(13Z)); Water

Reactions:
1. NADH + Dihydroxyacetone phosphate + Hydrogen Ion => NAD + Glycerol 3-phosphate; catalysed by Glycerol-3-phosphate dehydrogenase [NAD(+)], cytoplasmic (Gpd1l)
2. Eicosatetraenoyl-CoA + Glycerol 3-phosphate => Coenzyme A + LPA(20:4(8Z,11Z,14Z,17Z)/0:0); catalysed by Glycerol-3-phosphate acyltransferase 2, mitochondrial (Gpat2)
3. Transport: LPA(20:4(8Z,11Z,14Z,17Z)/0:0) [Mitochondrial Outer Membrane] => LPA(20:4(8Z,11Z,14Z,17Z)/0:0) [Endoplasmic Reticulum Membrane]
4. LPA(20:4(8Z,11Z,14Z,17Z)/0:0) + Eicosatetraenoyl-CoA => Coenzyme A + PA(20:4(8Z,11Z,14Z,17Z)/20:4(8Z,11Z,14Z,17Z)); catalysed by 1-acylglycerol-3-phosphate O-acyltransferase 1
5. Water + PA(20:4(8Z,11Z,14Z,17Z)/20:4(8Z,11Z,14Z,17Z)) => DG(20:4(8Z,11Z,14Z,17Z)/20:4(8Z,11Z,14Z,17Z)/0:0) + Phosphate; catalysed by Lipin 2
6. DG(20:4(8Z,11Z,14Z,17Z)/20:4(8Z,11Z,14Z,17Z)/0:0) + Erucoyl-CoA => Coenzyme A + TG(20:4(8Z,11Z,14Z,17Z)/20:4(8Z,11Z,14Z,17Z)/22:1(13Z)); catalysed by Diacylglycerol O-acyltransferase (Dgat1)

Linked pathways:
Glycolysis via Dihydroxyacetone phosphate

Pathway: De Novo Triacylglycerol Biosynthesis TG(20:4(8Z,11Z,14Z,17Z)/20:4(8Z,11Z,14Z,17Z)/22:1(13Z)) (SMP0092142, PW093163)